L-leucine degradation I in an organism or community that the file does not name
Subsystem of BA (cumbof/muODE), a genome-scale metabolic model of an organism or community that the file does not name. It holds 4 reactions and 2 genes.

- 2-Oxoglutarate + L-Leucine ⇌ L-Glutamate + 4MOP in the cytosol. L-Leucine:2-oxoglutarate aminotransferase (EC 2.6.1.42), encoded by AP009256_1_769.
- 2-Oxoglutarate + L-Valine ⇌ L-Glutamate + 3-Methyl-2-oxobutanoate in the cytosol. L-Valine:2-oxoglutarate aminotransferase (EC 2.6.1.42), encoded by AP009256_1_769.
- 2-Oxoglutarate + L-Isoleucine ⇌ L-Glutamate + 3MOP in the cytosol. L-Isoleucine:2-oxoglutarate aminotransferase (EC 2.6.1.42), encoded by AP009256_1_769.
- ATP + H2CO3 + Dimethylacryloyl-CoA → Phosphate + H+ + ADP + 3-Methylglutaconyl-CoA in the cytosol. 3-Methylcrotonoyl-CoA:carbon-dioxide ligase (ADP-forming) (EC 6.4.1.4), encoded by AP009256_1_263.

Genes: AP009256_1_769, AP009256_1_263